KBase model GCF_000014465.1: Glycine, serine and threonine metabolism
Organism: Levilactobacillus brevis ATCC 367
12 reactions and 5 genes.
The model file names no subsystems; reactions are grouped by the subsystem or pathway that their identifiers have in BiGG, VMH, KEGG or MetaCyc, so a group may be only a fragment of its pathway.

reaction | equation | compartment | EC | gene rule | PMID
rxn01102_c0: ATP:(R)-glycerate 3-phosphotransferase | ATP + Glycerate <-> ADP + H+ + 3-Phosphoglycerate | cytosol | 2.7.1.31 | LVIS_RS13560 | -
rxn01013_c0: D-Glycerate:NADP+ 2-oxidoreductase | NADP + Glycerate <-> NADPH + H+ + Hydroxypyruvate | cytosol | 1.1.1.79, 1.1.1.81 | LVIS_RS18935 | -
rxn01011_c0: D-Glycerate:NAD+ 2-oxidoreductase | NAD + Glycerate <-> NADH + H+ + Hydroxypyruvate | cytosol | 1.1.1.26, 1.1.1.29, 1.1.1.81 | LVIS_RS18935 | -
rxn00422_c0: L-Serine:pyruvate aminotransferase | L-Alanine + Hydroxypyruvate -> Pyruvate + L-Serine | cytosol | 2.6.1.51 | - | -
rxn00692_c0: 5,10-Methylenetetrahydrofolate:glycine hydroxymethyltransferase | H2O + Glycine + 5-10-Methylenetetrahydrofolate <-> L-Serine + Tetrahydrofolate | cytosol | 2.1.2.1 | LVIS_RS17810 | -
rxn06600_c0: S-aminomethyldihydrolipoylprotein:(6S)-tetrahydrofolate aminomethyltransferase (ammonia-forming) | Tetrahydrofolate + S-Aminomethyldihydrolipoylprotein -> NH3 + 5-10-Methylenetetrahydrofolate + Dihydrolipolprotein | cytosol | 2.1.2.10 | LVIS_RS21055 | -
rxn06493_c0: dihydrolipoylprotein:NAD+ oxidoreductase | NAD + Dihydrolipolprotein <-> NADH + H+ + Lipoylprotein | cytosol | 1.8.1.4 | LVIS_RS21055 or LVIS_RS21055 | -
rxn01300_c0: ATP:L-homoserine O-phosphotransferase | ATP + L-Homoserine <-> ADP + H+ + O-Phospho-L-homoserine | cytosol | 2.7.1.39 | LVIS_RS14215 | -
rxn00541_c0: L-threonine acetaldehyde-lyase (glycine-forming) | Glycine + Acetaldehyde -> L-Threonine | cytosol | 4.1.2.5 | - | -
rxn00599_c0: Succinyl-CoA:glycine C-succinyl-transferase(decarboxylating) | Glycine + H+ + Succinyl-CoA -> CoA + CO2 + 5-Aminolevulinate | cytosol | 2.3.1.37 | - | -
rxn00337_c0: ATP:L-aspartate 4-phosphotransferase | ATP + L-Aspartate -> ADP + 4-Phospho-L-aspartate | cytosol | 2.7.2.4 | - | -
rxn01643_c0: L-Aspartate-4-semialdehyde:NADP+ oxidoreductase (phosphorylating) | NADPH + H+ + 4-Phospho-L-aspartate -> NADP + Phosphate + L-Aspartate4-semialdehyde | cytosol | 1.2.1.11 | - | -